A KEGG organism pathway
Organism: Candidatus Brevifilum fermentans (Prokaryotes > Bacteria > Chloroflexota > Brevifilum)
The steps and any description are KEGG's general ones. This genome's genes are matched to them by orthology.
Only part of this genome's gene assignments is listed here.

## Reaction sequence 1
1. D-Fructose 6-phosphate => D-Glucosamine 6-phosphate. L-Glutamine + D-Fructose 6-phosphate <=> L-Glutamate + D-Glucosamine 6-phosphate (R00768, EC 2.6.1.16). Catalysed by glutamine---fructose-6-phosphate transaminase (isomerizing): CFX1CAM_1806.
2. D-Glucosamine 6-phosphate => alpha-D-Glucosamine 1-phosphate. alpha-D-Glucosamine 1-phosphate <=> D-Glucosamine 6-phosphate (R02060, EC 5.4.2.10). Catalysed by phosphoglucosamine mutase: glmM (CFX1CAM_2199).
3. alpha-D-Glucosamine 1-phosphate => N-Acetyl-alpha-D-glucosamine 1-phosphate. Acetyl-CoA + alpha-D-Glucosamine 1-phosphate <=> CoA + N-Acetyl-alpha-D-glucosamine 1-phosphate (R05332, EC 2.3.1.157). Catalysed by bifunctional UDP-N-acetylglucosamine pyrophosphorylase / glucosamine-1-phosphate N-acetyltransferase: glmU (CFX1CAM_0040).
4. N-Acetyl-alpha-D-glucosamine 1-phosphate => UDP-N-acetyl-alpha-D-glucosamine. UTP + N-Acetyl-alpha-D-glucosamine 1-phosphate <=> Diphosphate + UDP-N-acetyl-alpha-D-glucosamine (R00416, EC 2.7.7.23). Catalysed by bifunctional UDP-N-acetylglucosamine pyrophosphorylase / glucosamine-1-phosphate N-acetyltransferase: glmU.
5. UDP-N-acetyl-alpha-D-glucosamine => UDP-N-acetyl-3-(1-carboxyvinyl)-D-glucosamine. Phosphoenolpyruvate + UDP-N-acetyl-alpha-D-glucosamine <=> UDP-N-acetyl-3-(1-carboxyvinyl)-D-glucosamine + Orthophosphate (R00660, EC 2.5.1.7). Catalysed by UDP-N-acetylglucosamine 1-carboxyvinyltransferase: murA (CFX1CAM_1417).
6. UDP-N-acetyl-3-(1-carboxyvinyl)-D-glucosamine => UDP-N-acetylmuramate. UDP-N-acetylmuramate + NAD+ <=> UDP-N-acetyl-3-(1-carboxyvinyl)-D-glucosamine + NADH + H+ (R03191, EC 1.3.1.98). Catalysed by UDP-N-acetylmuramate dehydrogenase: murB (CFX1CAM_1754). Alternatively: UDP-N-acetylmuramate + NADP+ <=> UDP-N-acetyl-3-(1-carboxyvinyl)-D-glucosamine + NADPH + H+ (R03192, EC 1.3.1.98). Catalysed by UDP-N-acetylmuramate dehydrogenase: murB.

## Reaction sequence 2
1. D-Glucose 1-phosphate => dTDP-glucose. dTTP + D-Glucose 1-phosphate <=> Diphosphate + dTDP-glucose (R02328, EC 2.7.7.24). Catalysed by glucose-1-phosphate thymidylyltransferase: CFX1CAM_0245, rmlA (CFX1CAM_1176).
2. dTDP-glucose => dTDP-4-oxo-6-deoxy-D-glucose. dTDP-glucose <=> dTDP-4-oxo-6-deoxy-D-glucose + H2O (R06513, EC 4.2.1.46). Catalysed by dTDP-glucose 4,6-dehydratase: rmlB (CFX1CAM_1177), CFX1CAM_1262.
3. dTDP-4-oxo-6-deoxy-D-glucose <=> dTDP-4-dehydro-beta-L-rhamnose (R06514, EC 5.1.3.13). Catalysed by dTDP-4-dehydrorhamnose 3,5-epimerase: rmlC (CFX1CAM_1178).
4. dTDP-4-dehydro-beta-L-rhamnose => dTDP-L-rhamnose. dTDP-L-rhamnose + NADP+ <=> dTDP-4-dehydro-beta-L-rhamnose + NADPH + H+ (R02777, EC 1.1.1.133). Catalysed by dTDP-4-dehydrorhamnose reductase: rmlD (CFX1CAM_1175), rmlD (CFX1CAM_2141).

## Reaction sequence 3
1. GDP-mannose => GDP-4-dehydro-6-deoxy-D-mannose. GDP-mannose <=> GDP-4-dehydro-6-deoxy-D-mannose + H2O (R00888, EC 4.2.1.47). Catalysed by GDPmannose 4,6-dehydratase: gmd (CFX1CAM_0999), gmd (CFX1CAM_2162).
2. GDP-4-dehydro-6-deoxy-D-mannose => GDP-L-fucose. GDP-L-fucose + NADP+ <=> GDP-4-dehydro-6-deoxy-D-mannose + NADPH + H+ (R05692, EC 1.1.1.271). Catalysed by GDP-L-fucose synthase: GER (CFX1CAM_2147).

## Reaction sequence 4
1. UDP-glucose => UDP-glucuronate. UDP-glucose + H2O + 2 NAD+ <=> UDP-glucuronate + 2 NADH + 2 H+ (R00286, EC 1.1.1.22). Catalysed by UDPglucose 6-dehydrogenase: UGD (CFX1CAM_1161).
2. UDP-glucuronate <=> UDP-D-galacturonate (R01385, EC 5.1.3.6). Catalysed by UDP-glucuronate 4-epimerase: CFX1CAM_0215.

## Reaction sequence 5
1. UDP-N-acetyl-alpha-D-glucosamine <=> UDP-N-acetyl-D-mannosamine (R00420, EC 5.1.3.14). Catalysed by UDP-N-acetylglucosamine 2-epimerase (non-hydrolysing): rffE (CFX1CAM_2029).
2. UDP-N-acetyl-D-mannosamine => UDP-N-acetyl-D-mannosaminouronate. UDP-N-acetyl-D-mannosamine + 2 NAD+ + H2O <=> UDP-N-acetyl-D-mannosaminouronate + 2 NADH + 2 H+ (R03317, EC 1.1.1.336). Catalysed by UDP-N-acetyl-D-mannosaminuronic acid dehydrogenase: wecC (CFX1CAM_0297).

## Reaction sequence 6 (genes listed for only part of it)
1. D-Fructose 6-phosphate <=> D-Mannose 6-phosphate. D-Mannose 6-phosphate <=> D-Fructose 6-phosphate (R00772, EC 5.3.1.8). Catalysed by mannose-6-phosphate isomerase: pmi (CFX1CAM_1360).
2. D-Mannose 6-phosphate => D-Mannose 1-phosphate. Reaction R01818.
3. D-Mannose 1-phosphate => GDP-mannose. GTP + D-Mannose 1-phosphate <=> Diphosphate + GDP-mannose (R00885, EC 2.7.7.13). Catalysed by mannose-1-phosphate guanylyltransferase: CFX1CAM_1698.
4. GDP-mannose => GDP-4-dehydro-6-deoxy-D-mannose. Reaction R00888 (gmd), as in step 1 of reaction sequence 3.
5. GDP-4-dehydro-6-deoxy-D-mannose => GDP-4-amino-4,6-dideoxy-alpha-D-mannose. GDP-4-amino-4,6-dideoxy-alpha-D-mannose + 2-Oxoglutarate <=> GDP-4-dehydro-6-deoxy-D-mannose + L-Glutamate (R10460, EC 2.6.1.102). Catalysed by perosamine synthetase: CFX1CAM_0482.

## Reaction sequence 7 (genes listed for only part of it)
1. alpha-D-Glucose => alpha-D-Glucose 6-phosphate. ATP + alpha-D-Glucose <=> ADP + alpha-D-Glucose 6-phosphate (R01786, EC 2.7.1.2). Catalysed by glucokinase: CFX1CAM_1365, CFX1CAM_1369, CFX1CAM_2273.
2. alpha-D-Glucose 6-phosphate => D-Glucose 1-phosphate. D-Glucose 1-phosphate <=> alpha-D-Glucose 6-phosphate (R00959, EC 5.4.2.2). Catalysed by phosphoglucomutase: pgm (CFX1CAM_2034).
3. D-Glucose 1-phosphate => UDP-glucose. Reaction R00289.

## Further reactions
- UDP-N-acetyl-alpha-D-glucosamine => UDP-2-acetamido-2,6-dideoxy-beta-L-arabino-hexos-4-ulose. UDP-N-acetyl-alpha-D-glucosamine <=> UDP-2-acetamido-2,6-dideoxy-beta-L-arabino-hexos-4-ulose + H2O (R09697, EC 4.2.1.115). Catalysed by UDP-N-acetylglucosamine 4,6-dehydratase: pseB (CFX1CAM_2142).
- N-Acetyl-D-mannosamine 6-phosphate => N-Acetylneuraminate 9-phosphate. N-Acetylneuraminate 9-phosphate + Orthophosphate <=> N-Acetyl-D-mannosamine 6-phosphate + Phosphoenolpyruvate + H2O (R04435, EC 2.5.1.56). Catalysed by N-acetylneuraminate synthase: CFX1CAM_2129.
- Sedoheptulose 7-phosphate <=> D-glycero-beta-D-manno-Heptose 7-phosphate (R05645, EC 5.3.1.28). Catalysed by D-sedoheptulose 7-phosphate isomerase: CFX1CAM_1380.
- UDP-N-acetyl-alpha-D-glucosamine => UDP-N-acetyl-2-amino-2-deoxy-D-glucuronate. UDP-N-acetyl-alpha-D-glucosamine + 2 NAD+ + H2O <=> UDP-N-acetyl-2-amino-2-deoxy-D-glucuronate + 2 NADH + 2 H+ (R00421, EC 1.1.1.136). Catalysed by UDP-N-acetyl-D-glucosamine dehydrogenase: wbpA (CFX1CAM_0216).
- Sedoheptulose 7-phosphate <=> D-glycero-alpha-D-manno-Heptose 7-phosphate (R09769, EC 5.3.1.28). Catalysed by D-sedoheptulose 7-phosphate isomerase: CFX1CAM_1380.
- N-Acetylmuramic acid 6-phosphate => N-Acetylmuramate. N-Acetylmuramic acid 6-phosphate + H2O <=> N-Acetylmuramate + Orthophosphate (R11785, EC 3.1.3.105). Catalysed by N-acetyl-D-muramate 6-phosphate phosphatase: CFX1CAM_1885.
- N-Acetyl-D-mannosamine => N-Acetylneuraminate. N-Acetylneuraminate + Orthophosphate <=> N-Acetyl-D-mannosamine + Phosphoenolpyruvate + H2O (R01804, EC 2.5.1.56). Catalysed by N-acetylneuraminate synthase: CFX1CAM_2129.
- alpha-D-Galactose => alpha-D-Galactose 1-phosphate. ATP + alpha-D-Galactose <=> ADP + alpha-D-Galactose 1-phosphate (R01092, EC 2.7.1.6). Catalysed by galactokinase: galK (CFX1CAM_1298).
- UDP-glucose <=> UDP-alpha-D-galactose (R00291, EC 5.1.3.2). Catalysed by UDP-glucose 4-epimerase: galE (CFX1CAM_0209), CFX1CAM_0366.
- D-Glucose 1-phosphate => ADP-glucose. ATP + D-Glucose 1-phosphate <=> Diphosphate + ADP-glucose (R00948, EC 2.7.7.27). Catalysed by glucose-1-phosphate adenylyltransferase: glgC (CFX1CAM_0380).
- alpha-D-Glucose 6-phosphate <=> D-Fructose 6-phosphate (R13199, EC 5.3.1.9). Catalysed by transaldolase / glucose-6-phosphate isomerase: tal_pgi (CFX1CAM_1068).
- D-Fructose => D-Fructose 6-phosphate. ATP + D-Fructose <=> ADP + D-Fructose 6-phosphate (R00760, EC 2.7.1.4). Catalysed by fructokinase: CFX1CAM_2266.

The pathway described above: Biosynthesis of nucleotide sugars - Candidatus Brevifilum fermentans
KEGG pathway abat01250
Class: Pathway map

## Modules complete in this genome
- dTDP-L-Rha biosynthesis, Glc-1P => dTDP-L-Rha (M00793)
- UDP-GlcNAc biosynthesis, prokaryotes, Fru-6P => UDP-GlcNAc (M00909)
- UDP-MurNAc biosynthesis, Fru-6P => UDP-MurNAc (M00995)
- GDP-L-Fuc biosynthesis, GDP-Man => GDP-L-Fuc (M01016)
- UDP-GlcA/GalA biosynthesis, UDP-Glc => UDP-GlcA => UDP-GalA (M00999)
- UDP-ManNAcA biosynthesis, UDP-GlcNAc => UDP-ManNAcA (M01014)
